Alanine, aspartate and glutamate metabolism in Lactobacillus crispatus
Subsystem of Lactobacillus crispatus strain VMC6 (Tjmoutinho/Lactobacillus), a genome-scale metabolic model of Lactobacillus crispatus. It holds 8 reactions and 7 genes.
The model file names no subsystems; reactions are grouped by the subsystem or pathway that their identifiers have in BiGG, VMH, KEGG or MetaCyc, so a group may be only a fragment of its pathway.

1. Succinate-semialdehyde:NADP+ oxidoreductase (rxn00509_c), EC 1.2.1.16, 1.2.1.79
   H2O + NADP + 4-Oxobutanoate -> NADPH + Succinate + 2 H+  (cytosol)
   Genes: 47770_._30_._peg_._960

2. N-Acetyl-L-aspartate amidohydrolase (rxn00345_c), EC 3.5.1.15
   H2O + N-Acetyl-L-aspartate <-> Acetate + L-Aspartate  (cytosol)
   Genes: 47770_._30_._peg_._2308

3. L-aspartate:L-glutamine amido-ligase (AMP-forming) (rxn00416_c), EC 6.3.5.4
   H2O + ATP + L-Aspartate + L-Glutamine -> PPi + AMP + L-Glutamate + 2 H+ + L-Asparagine  (cytosol)
   Genes: 47770_._30_._peg_._459

4. L-Glutamate:ammonia ligase (ADP-forming) (rxn00187_c), EC 6.3.1.2
   ATP + NH3 + L-Glutamate -> ADP + Phosphate + L-Glutamine + H+  (cytosol)
   Genes: 47770_._30_._peg_._1450

5. L-Aspartate:2-oxoglutarate aminotransferase (rxn00260_c), EC 2.6.1.1
   2-Oxoglutarate + L-Aspartate <-> L-Glutamate + Oxaloacetate  (cytosol)
   Genes: 47770_._30_._peg_._1345

6. L-Aspartate:ammonia ligase (AMP-forming) (rxn00340_c), EC 6.3.1.1, 6.3.5.4
   ATP + NH3 + L-Aspartate -> PPi + AMP + 2 H+ + L-Asparagine  (cytosol)
   Genes: 47770_._30_._peg_._1966

7. Succinate-semialdehyde:NAD+ oxidoreductase (rxn00508_c), EC 1.2.1.16, 1.2.1.24
   H2O + NAD + 4-Oxobutanoate -> NADH + Succinate + 2 H+  (cytosol)
   Genes: 47770_._30_._peg_._960

8. Carbon-dioxide:ammonia ligase (ADP-forming,carbamate-phosphorylating) (rxn00113_c), EC 6.3.4.16, 6.3.4.16-
   H2O + 2 ATP + CO2 + NH3 <-> 2 ADP + Phosphate + 3 H+ + Carbamoylphosphate  (cytosol)
   Genes: 47770_._30_._peg_._2544